Path2Models BMID000000141796: Retinol metabolism
Organism: Desulfococcus oleovorans (strain DSM 6200 / Hxd3)
3 reactions and 2 genes.
The model assigns no subsystems; reactions are grouped by the KEGG pathway of their KEGG reaction, so a group may be only a fragment of its pathway. Arrows are two-way because the pipeline did not curate directions.

- H(+) + NADH(2-) + retinal <-> all-trans-retinol + NAD(+) in the intracellular. retinol:NAD+ oxidoreductase (EC 1.1.1.1, 1.1.1.105), encoded by Dole_2290. KEGG R02124.
- H(+) + retinal + NADPH <-> all-trans-retinol + NADP(+) in the intracellular. retinol: NADP+ oxidoreductase (EC 1.1.1.-, 1.1.1.105, 1.1.1.300), encoded by Dole_2290. KEGG R08379.
- H2O + all-trans-retinyl palmitate <-> H(+) + palmitate + all-trans-retinol in the intracellular. retinyl-palmitate palmitohydrolase (EC 3.1.1.-, 3.1.1.1, 3.1.1.13, 3.1.1.21, 3.1.1.3, 3.1.1.64), encoded by MetaCyc_GHF3_1161_MONOMER. KEGG R02368.